# Carbon metabolism - Dermacoccus abyssi
KEGG pathway day01200
Organism: Dermacoccus abyssi (Prokaryotes > Bacteria > Actinomycetota > Dermacoccus)
Projected from a reference pathway through KEGG orthologs, so not all of it need apply to this organism.
Class: Pathway map

Carbon metabolism is the most basic aspect of life. This map presents an overall view of central carbon metabolism, where the number of carbons is shown for each compound denoted by a circle, excluding a cofactor (CoA, CoM, THF, or THMPT) that is replaced by an asterisk. The map contains carbon utilization pathways of glycolysis (map00010), pentose phosphate pathway (map00030), and citrate cycle (map00020), and six known carbon fixation pathways (map00710 and map00720) as well as some pathways of methane metabolism (map00680). The six carbon fixation pathways are: (1) reductive pentose phosphate cycle (Calvin cycle) in plants and cyanobacteria that perform oxygenic photosynthesis, (2) reductive citrate cycle in photosynthetic green sulfur bacteria and some chemolithoautotrophs, (3) 3-hydroxypropionate bi-cycle in photosynthetic green nonsulfur bacteria, two variants of 4-hydroxybutyrate pathways in Crenarchaeota called (4) hydroxypropionate-hydroxybutyrate cycle and (5) dicarboxylate-hydroxybutyrate cycle, and (6) reductive acetyl-CoA pathway in methanogenic bacteria.

## Pentose phosphate pathway (Pentose phosphate cycle) (module M00004, complete in this genome)
(1) beta-D-Glucose 6-phosphate => D-Glucono-1,5-lactone 6-phosphate. beta-D-Glucose 6-phosphate + NADP+ <=> D-Glucono-1,5-lactone 6-phosphate + NADPH + H+ (R02736, EC 1.1.1.363, 1.1.1.49). Catalysed by glucose-6-phosphate 1-dehydrogenase: zwf (FV141_02785), FV141_06990. Alternatively: beta-D-Glucose 6-phosphate + NAD+ <=> D-Glucono-1,5-lactone 6-phosphate + NADH + H+ (R10907, EC 1.1.1.363). Catalysed by glucose-6-phosphate 1-dehydrogenase: zwf, FV141_06990.
(2) D-Glucono-1,5-lactone 6-phosphate => 6-Phospho-D-gluconate. D-Glucono-1,5-lactone 6-phosphate + H2O <=> 6-Phospho-D-gluconate (R02035, EC 3.1.1.31). Catalysed by 6-phosphogluconolactonase: pgl (FV141_07000).
(3) 6-Phospho-D-gluconate => D-Ribulose 5-phosphate. 6-Phospho-D-gluconate + NADP+ <=> D-Ribulose 5-phosphate + CO2 + NADPH + H+ (R01528, EC 1.1.1.44). Catalysed by 6-phosphogluconate dehydrogenase: gnd (FV141_13955). Alternatively: 6-Phospho-D-gluconate + NAD+ <=> D-Ribulose 5-phosphate + CO2 + NADH + H+ (R10221, EC 1.1.1.343). Catalysed by 6-phosphogluconate dehydrogenase: gnd.
(4) D-Ribulose 5-phosphate <=> D-Xylulose 5-phosphate (R01529, EC 5.1.3.1). Catalysed by ribulose-phosphate 3-epimerase: rpe (FV141_07480).
(5) From the product of step 3: D-Ribulose 5-phosphate <=> D-Ribose 5-phosphate. D-Ribose 5-phosphate <=> D-Ribulose 5-phosphate (R01056, EC 5.3.1.6). Catalysed by ribose 5-phosphate isomerase B: FV141_00330, FV141_04705.
(6) D-Ribose 5-phosphate + D-Xylulose 5-phosphate <=> Sedoheptulose 7-phosphate + D-Glyceraldehyde 3-phosphate. Sedoheptulose 7-phosphate + D-Glyceraldehyde 3-phosphate <=> D-Ribose 5-phosphate + D-Xylulose 5-phosphate (R01641, EC 2.2.1.1). Catalysed by transketolase: FV141_06975.
(7) Sedoheptulose 7-phosphate + D-Glyceraldehyde 3-phosphate <=> D-Erythrose 4-phosphate + D-Fructose 6-phosphate (R08575, EC 2.2.1.2). Catalysed by transaldolase: tal (FV141_06980).
(8) D-Erythrose 4-phosphate + D-Xylulose 5-phosphate <=> D-Fructose 6-phosphate + D-Glyceraldehyde 3-phosphate. D-Fructose 6-phosphate + D-Glyceraldehyde 3-phosphate <=> D-Erythrose 4-phosphate + D-Xylulose 5-phosphate (R01067, EC 2.2.1.1). Catalysed by transketolase: FV141_06975.
(9) D-Fructose 6-phosphate <=> alpha-D-Glucose 6-phosphate. alpha-D-Glucose 6-phosphate <=> D-Fructose 6-phosphate (R13199, EC 5.3.1.9). Catalysed by glucose-6-phosphate isomerase: FV141_06985; glucose/mannose-6-phosphate isomerase: FV141_09295.
(10) alpha-D-Glucose 6-phosphate <=> beta-D-Glucose 6-phosphate (R02739, EC 5.3.1.9). Catalysed by glucose-6-phosphate isomerase: FV141_06985; glucose/mannose-6-phosphate isomerase: FV141_09295.

## Glycolysis (Embden-Meyerhof pathway), glucose => pyruvate (module M00001, complete in this genome)
(1) alpha-D-Glucose => alpha-D-Glucose 6-phosphate. ATP + alpha-D-Glucose <=> ADP + alpha-D-Glucose 6-phosphate (R01786, EC 2.7.1.2). Catalysed by glucokinase: FV141_05490, FV141_05495. Alternatively: Polyphosphate + alpha-D-Glucose <=> Polyphosphate + alpha-D-Glucose 6-phosphate (R02189, EC 2.7.1.63). Catalysed by polyphosphate glucokinase: FV141_07990.
(2) alpha-D-Glucose 6-phosphate <=> D-Fructose 6-phosphate. Reaction R13199 (FV141_06985, FV141_09295), as in step 9 of module M00004.
(3) D-Fructose 6-phosphate => D-Fructose 1,6-bisphosphate. ATP + D-Fructose 6-phosphate <=> ADP + D-Fructose 1,6-bisphosphate (R00756, EC 2.7.1.11). Catalysed by ATP-dependent phosphofructokinase / diphosphate-dependent phosphofructokinase: FV141_02130.
(4) D-Fructose 1,6-bisphosphate <=> Glycerone phosphate + D-Glyceraldehyde 3-phosphate (R01068, EC 4.1.2.13). Catalysed by fructose-bisphosphate aldolase, class II: fbaA (FV141_11580).
(5) Glycerone phosphate <=> D-Glyceraldehyde 3-phosphate. D-Glyceraldehyde 3-phosphate <=> Glycerone phosphate (R01015, EC 5.3.1.1). Catalysed by triosephosphate isomerase (TIM): FV141_07010.
(6) D-Glyceraldehyde 3-phosphate <=> 3-Phospho-D-glyceroyl phosphate. D-Glyceraldehyde 3-phosphate + Orthophosphate + NAD+ <=> 3-Phospho-D-glyceroyl phosphate + NADH + H+ (R01061, EC 1.2.1.12). Catalysed by glyceraldehyde 3-phosphate dehydrogenase (phosphorylating): gap (FV141_07020).
(7) 3-Phospho-D-glyceroyl phosphate <=> 3-Phospho-D-glycerate. ATP + 3-Phospho-D-glycerate <=> ADP + 3-Phospho-D-glyceroyl phosphate (R01512, EC 2.7.2.3). Catalysed by phosphoglycerate kinase: FV141_07015.
(8) 3-Phospho-D-glycerate <=> 2-Phospho-D-glycerate. 2-Phospho-D-glycerate <=> 3-Phospho-D-glycerate (R01518, EC 5.4.2.11). Catalysed by 2,3-bisphosphoglycerate-dependent phosphoglycerate mutase: FV141_11030.
(9) 2-Phospho-D-glycerate <=> Phosphoenolpyruvate. 2-Phospho-D-glycerate <=> Phosphoenolpyruvate + H2O (R00658, EC 4.2.1.11). Catalysed by enolase 1/2/3: FV141_10415.
(10) Phosphoenolpyruvate => Pyruvate. ATP + Pyruvate <=> ADP + Phosphoenolpyruvate (R00200, EC 2.7.1.40). Catalysed by pyruvate kinase: pyk (FV141_07330).

## Citrate cycle (TCA cycle, Krebs cycle) (module M00009, complete in this genome)
(1) Acetyl-CoA + Oxaloacetate <=> Citrate. Citrate + CoA <=> Acetyl-CoA + H2O + Oxaloacetate (R00351, EC 2.3.3.1). Catalysed by citrate synthase: FV141_03715.
(2) Citrate => Isocitrate. Citrate <=> cis-Aconitate + H2O (R01325, EC 4.2.1.3). Catalysed by aconitate hydratase: acnA (FV141_05795). Then: Isocitrate <=> cis-Aconitate + H2O (R01900, EC 4.2.1.3). Catalysed by aconitate hydratase: acnA. Alternatively: Citrate <=> Isocitrate (R01324, EC 4.2.1.3). Catalysed by aconitate hydratase: acnA.
(3) Isocitrate => 2-Oxoglutarate. Isocitrate + NADP+ <=> Oxalosuccinate + NADPH + H+ (R01899, EC 1.1.1.42). Catalysed by isocitrate dehydrogenase: FV141_09930. Then: Oxalosuccinate <=> 2-Oxoglutarate + CO2 (R00268, EC 1.1.1.42). Catalysed by isocitrate dehydrogenase: FV141_09930. Alternatively: Isocitrate + NADP+ <=> 2-Oxoglutarate + CO2 + NADPH + H+ (R00267, EC 1.1.1.42). Catalysed by isocitrate dehydrogenase: FV141_09930.
(4) 2-Oxoglutarate + Enzyme N6-(lipoyl)lysine => [Dihydrolipoyllysine-residue succinyltransferase] S-succinyldihydrolipoyllysine. 2-Oxoglutarate + Thiamin diphosphate <=> 3-Carboxy-1-hydroxypropyl-ThPP + CO2 (R00621, EC 1.2.4.2). Catalysed by multifunctional 2-oxoglutarate metabolism enzyme: FV141_04095. Then: 3-Carboxy-1-hydroxypropyl-ThPP + Enzyme N6-(lipoyl)lysine <=> [Dihydrolipoyllysine-residue succinyltransferase] S-succinyldihydrolipoyllysine + Thiamin diphosphate (R03316, EC 1.2.4.2). Catalysed by multifunctional 2-oxoglutarate metabolism enzyme: FV141_04095. Alternatively: 2-Oxoglutarate + Enzyme N6-(lipoyl)lysine <=> [Dihydrolipoyllysine-residue succinyltransferase] S-succinyldihydrolipoyllysine + CO2 (R01700, EC 1.2.4.2). Catalysed by multifunctional 2-oxoglutarate metabolism enzyme: FV141_04095.
(5) [Dihydrolipoyllysine-residue succinyltransferase] S-succinyldihydrolipoyllysine => Succinyl-CoA + Enzyme N6-(dihydrolipoyl)lysine. Succinyl-CoA + Enzyme N6-(dihydrolipoyl)lysine <=> CoA + [Dihydrolipoyllysine-residue succinyltransferase] S-succinyldihydrolipoyllysine (R02570, EC 2.3.1.61). Catalysed by multifunctional 2-oxoglutarate metabolism enzyme: FV141_04095.
(6) Enzyme N6-(dihydrolipoyl)lysine => Enzyme N6-(lipoyl)lysine. Enzyme N6-(dihydrolipoyl)lysine + NAD+ <=> Enzyme N6-(lipoyl)lysine + NADH + H+ (R07618, EC 1.8.1.4). Catalysed by dihydrolipoyl dehydrogenase: lpdA (FV141_07900).
(7) Succinyl-CoA <=> Succinate. ATP + Succinate + CoA <=> ADP + Orthophosphate + Succinyl-CoA (R00405, EC 6.2.1.5). Catalysed by succinyl-CoA synthetase alpha subunit: sucD (FV141_10045); succinyl-CoA synthetase beta subunit: sucC (FV141_10050).
(8) Succinate <=> Fumarate. Quinone + Succinate <=> Hydroquinone + Fumarate (R02164, EC 1.3.5.1). Catalysed by succinate dehydrogenase flavoprotein subunit: FV141_09765; succinate dehydrogenase iron-sulfur subunit: FV141_09760; succinate dehydrogenase cytochrome b subunit: FV141_09770.
(9) Fumarate <=> (S)-Malate. (S)-Malate <=> Fumarate + H2O (R01082, EC 4.2.1.2). Catalysed by fumarate hydratase, class I: FV141_03385; fumarate hydratase, class II: fumC (FV141_03620).
(10) (S)-Malate => Oxaloacetate. (S)-Malate + NAD+ <=> Oxaloacetate + NADH + H+ (R00342, EC 1.1.1.37). Catalysed by malate dehydrogenase: FV141_03375. Alternatively: (S)-Malate + Quinone <=> Oxaloacetate + Hydroquinone (R00361, EC 1.1.5.4). Catalysed by malate dehydrogenase (quinone): mqo (FV141_08200).

## Glyoxylate cycle (module M00012, complete in this genome)
(1) Acetyl-CoA + Oxaloacetate <=> Citrate. Reaction R00351 (FV141_03715), as in step 1 of module M00009.
(2) Citrate => cis-Aconitate. Reaction R01325 (acnA), as in step 2 of module M00009.
(3) cis-Aconitate => Isocitrate. Reaction R01900 (acnA), as in step 2 of module M00009.
(4) Isocitrate => Glyoxylate. Isocitrate <=> Succinate + Glyoxylate (R00479, EC 4.1.3.1). Catalysed by isocitrate/methylisocitrate lyase: aceA (FV141_08805).
(5) Acetyl-CoA + Glyoxylate <=> (S)-Malate. (S)-Malate + CoA <=> Acetyl-CoA + H2O + Glyoxylate (R00472, EC 2.3.3.9). Catalysed by malate synthase: aceB (FV141_08810), FV141_13095.
(6) (S)-Malate <=> Oxaloacetate. Reaction R00342 (FV141_03375), as in step 10 of module M00009.

## Glycine cleavage system (module M00621, complete in this genome)
(1) Glycine + Lipoylprotein <=> [Protein]-S8-aminomethyldihydrolipoyllysine + CO2 (R03425, EC 1.4.4.2). Catalysed by glycine cleavage system P protein (glycine dehydrogenase): gcvP (FV141_06325).
(2) [Protein]-S8-aminomethyldihydrolipoyllysine + Tetrahydrofolate <=> Dihydrolipoylprotein + 5,10-Methylenetetrahydrofolate + Ammonia (R04125, EC 2.1.2.10). Catalysed by glycine cleavage system T protein (aminomethyltransferase): gcvT (FV141_05365).
(3) Dihydrolipoylprotein => Lipoylprotein. Dihydrolipoylprotein + NAD+ <=> Lipoylprotein + NADH + H+ (R03815, EC 1.8.1.4). Catalysed by dihydrolipoyl dehydrogenase: lpdA.
(4) From the substrate of step 2: Glycine + Tetrahydrofolate => Ammonia + 5,10-Methylenetetrahydrofolate. Glycine + Tetrahydrofolate + NAD+ <=> 5,10-Methylenetetrahydrofolate + Ammonia + CO2 + NADH + H+ (R01221, EC 1.4.1.27). Catalysed by glycine cleavage system P protein (glycine dehydrogenase): gcvP; dihydrolipoyl dehydrogenase: lpdA; glycine cleavage system T protein (aminomethyltransferase): gcvT; glycine cleavage system H protein: gcvH (FV141_06300).

## Serine biosynthesis, glycerate-3P => serine (module M00020, complete in this genome)
(1) 3-Phospho-D-glycerate => 3-Phosphonooxypyruvate. 3-Phospho-D-glycerate + NAD+ <=> 3-Phosphonooxypyruvate + NADH + H+ (R01513, EC 1.1.1.95). Catalysed by D-3-phosphoglycerate dehydrogenase / 2-oxoglutarate reductase: serA (FV141_05115).
(2) 3-Phosphonooxypyruvate => O-Phospho-L-serine. O-Phospho-L-serine + 2-Oxoglutarate <=> 3-Phosphonooxypyruvate + L-Glutamate (R04173, EC 2.6.1.52). Catalysed by phosphoserine aminotransferase: FV141_10765.
(3) O-Phospho-L-serine => L-Serine. O-Phospho-L-serine + H2O <=> L-Serine + Orthophosphate (R00582, EC 3.1.3.3). Catalysed by phosphoserine phosphatase: serB (FV141_06840).

## Cysteine biosynthesis, serine => cysteine (module M00021, complete in this genome)
(1) L-Serine => O-Acetyl-L-serine. L-Serine + Acetyl-CoA <=> O-Acetyl-L-serine + CoA (R00586, EC 2.3.1.30). Catalysed by serine O-acetyltransferase: cysE (FV141_01585).
(2) O-Acetyl-L-serine + Hydrogen sulfide => L-Cysteine. O-Acetyl-L-serine + Hydrogen sulfide <=> L-Cysteine + Acetate (R00897, EC 2.5.1.47). Catalysed by cysteine synthase: cysK (FV141_01580).

## Phosphate acetyltransferase-acetate kinase pathway, acetyl-CoA => acetate (module M00579, complete in this genome)
(1) Acetyl-CoA <=> Acetyl phosphate. Acetyl-CoA + Orthophosphate <=> CoA + Acetyl phosphate (R00230, EC 2.3.1.8). Catalysed by phosphate acetyltransferase: FV141_01510.
(2) Acetyl phosphate <=> Acetate. ATP + Acetate <=> ADP + Acetyl phosphate (R00315, EC 2.7.2.1). Catalysed by acetate kinase: FV141_01515.

## Reductive pentose phosphate cycle (Calvin cycle) (module M00165, partly present)
(1) CO2 + D-Ribulose 1,5-bisphosphate => 3-Phospho-D-glycerate. Reaction R00024. No gene is listed for this step.
(2) 3-Phospho-D-glycerate <=> 3-Phospho-D-glyceroyl phosphate. Reaction R01512 (FV141_07015), as in step 7 of module M00001.
(3) 3-Phospho-D-glyceroyl phosphate <=> D-Glyceraldehyde 3-phosphate. Reaction R01061 (gap), as in step 6 of module M00001.
(4) D-Glyceraldehyde 3-phosphate <=> Glycerone phosphate. Reaction R01015 (FV141_07010), as in step 5 of module M00001.
(5) D-Glyceraldehyde 3-phosphate + Glycerone phosphate <=> D-Fructose 1,6-bisphosphate. Reaction R01068 (fbaA), as in step 4 of module M00001.
(6) D-Fructose 1,6-bisphosphate => D-Fructose 6-phosphate. D-Fructose 1,6-bisphosphate + H2O <=> D-Fructose 6-phosphate + Orthophosphate (R00762, EC 3.1.3.11). Catalysed by fructose-1,6-bisphosphatase II: glpX (FV141_03430).
(7) D-Fructose 6-phosphate + D-Glyceraldehyde 3-phosphate <=> D-Erythrose 4-phosphate + D-Xylulose 5-phosphate. Reaction R01067 (FV141_06975), as in step 8 of module M00004.
(8) D-Erythrose 4-phosphate + Glycerone phosphate => Sedoheptulose 1,7-bisphosphate. Sedoheptulose 1,7-bisphosphate <=> Glycerone phosphate + D-Erythrose 4-phosphate (R01829, EC 4.1.2.13). Catalysed by fructose-bisphosphate aldolase, class II: fbaA.
(9) From the product of step 7: D-Erythrose 4-phosphate + D-Fructose 6-phosphate <=> Sedoheptulose 7-phosphate + D-Glyceraldehyde 3-phosphate. Reaction R08575 (tal), as in step 7 of module M00004.
(10) From the product of step 8: Sedoheptulose 1,7-bisphosphate => Sedoheptulose 7-phosphate. Reaction R01845. No gene is listed for this step.
(11) Sedoheptulose 7-phosphate + D-Glyceraldehyde 3-phosphate <=> D-Ribose 5-phosphate + D-Xylulose 5-phosphate. Reaction R01641 (FV141_06975), as in step 6 of module M00004.
(12) D-Ribose 5-phosphate <=> D-Ribulose 5-phosphate. Reaction R01056 (FV141_00330, FV141_04705), as in step 5 of module M00004.
(13) From the product of step 11: D-Xylulose 5-phosphate <=> D-Ribulose 5-phosphate. Reaction R01529 (rpe), as in step 4 of module M00004.
(14) D-Ribulose 5-phosphate => D-Ribulose 1,5-bisphosphate. Reaction R01523. No gene is listed for this step.

## Propanoyl-CoA metabolism, propanoyl-CoA => succinyl-CoA (module M00741, partly present)
(1) Propanoyl-CoA => (S)-Methylmalonyl-CoA. ATP + Propanoyl-CoA + HCO3- <=> ADP + Orthophosphate + (S)-Methylmalonyl-CoA (R01859, EC 6.4.1.3). Catalysed by propionyl-CoA carboxylase beta subunit: FV141_09495; acetyl-CoA/propionyl-CoA/long-chain acyl-CoA carboxylase, biotin carboxylase, biotin carboxyl carrier protein: FV141_09625; acetyl-CoA/propionyl-CoA carboxylase carboxyl transferase subunit: FV141_08125.
(2) (S)-Methylmalonyl-CoA => (R)-Methylmalonyl-CoA. (R)-Methylmalonyl-CoA <=> (S)-Methylmalonyl-CoA (R02765, EC 5.1.99.1). Catalysed by methylmalonyl-CoA/ethylmalonyl-CoA epimerase: mce (FV141_04305).
(3) (R)-Methylmalonyl-CoA <=> Succinyl-CoA (R00833, EC 5.4.99.2). Catalysed by methylmalonyl-CoA mutase, N-terminal domain: FV141_09740.

## Further reactions
* Acetyl-CoA => Malonyl-CoA. ATP + Acetyl-CoA + HCO3- <=> ADP + Orthophosphate + Malonyl-CoA (R00742, EC 6.4.1.2). Catalysed by acetyl-CoA carboxylase biotin carboxyl carrier protein: FV141_13820; acetyl-CoA/propionyl-CoA/long-chain acyl-CoA carboxylase, biotin carboxylase, biotin carboxyl carrier protein: FV141_09625; acetyl-CoA/propionyl-CoA carboxylase carboxyl transferase subunit: FV141_08125.
* Acetoacetyl-CoA <=> Acetyl-CoA. 2 Acetyl-CoA <=> CoA + Acetoacetyl-CoA (R00238, EC 2.3.1.9). Catalysed by acetyl-CoA C-acetyltransferase: FV141_03045, FV141_04310, FV141_10380.
* Phosphoenolpyruvate => Oxaloacetate. Orthophosphate + Oxaloacetate <=> H2O + Phosphoenolpyruvate + CO2 (R00345, EC 4.1.1.31). Catalysed by phosphoenolpyruvate carboxylase: FV141_02325.
* (2S)-Ethylmalonyl-CoA <=> (2R)-Ethylmalonyl-CoA (R09979, EC 5.1.99.1). Catalysed by methylmalonyl-CoA/ethylmalonyl-CoA epimerase: mce.
* Pyruvate => Oxaloacetate. ATP + Pyruvate + HCO3- <=> ADP + Orthophosphate + Oxaloacetate (R00344, EC 6.4.1.1). Catalysed by pyruvate carboxylase: FV141_09070.
* Hydrogen peroxide => Oxygen. 2 Hydrogen peroxide <=> Oxygen + 2 H2O (R00009, EC 1.11.1.6). Catalysed by catalase: FV141_01660, FV141_13075.
* Glycine => L-Serine. 5,10-Methylenetetrahydrofolate + Glycine + H2O <=> Tetrahydrofolate + L-Serine (R00945, EC 2.1.2.1). Catalysed by glycine hydroxymethyltransferase: FV141_04170.
* Acetate => Acetyl-CoA. ATP + Acetate + CoA <=> AMP + Diphosphate + Acetyl-CoA (R00235, EC 6.2.1.1). Catalysed by acetyl-CoA synthetase: FV141_12055, acs (FV141_12180).
* Formate + Tetrahydrofolate => 10-Formyltetrahydrofolate. Tetrahydrofolate + Formate + ATP <=> ADP + Orthophosphate + 10-Formyltetrahydrofolate (R00943, EC 6.3.4.3). Catalysed by formate--tetrahydrofolate ligase: FV141_12875.
* 10-Formyltetrahydrofolate => 5,10-Methenyltetrahydrofolate. 5,10-Methenyltetrahydrofolate + H2O <=> 10-Formyltetrahydrofolate + H+ (R01655, EC 3.5.4.9). Catalysed by methylenetetrahydrofolate dehydrogenase (NADP+) / methenyltetrahydrofolate cyclohydrolase: FV141_09995.
* 5,10-Methenyltetrahydrofolate => 5,10-Methylenetetrahydrofolate. 5,10-Methylenetetrahydrofolate + NADP+ <=> 5,10-Methenyltetrahydrofolate + NADPH (R01220, EC 1.5.1.5). Catalysed by methylenetetrahydrofolate dehydrogenase (NADP+) / methenyltetrahydrofolate cyclohydrolase: FV141_09995.
* Propanoyl-CoA => Propenoyl-CoA. Propanoyl-CoA + Oxygen <=> Propenoyl-CoA + Hydrogen peroxide (R12356, EC 1.3.3.6). Catalysed by acyl-CoA oxidase: FV141_03035.
* 3-Oxopropanoate => Acetyl-CoA. 3-Oxopropanoate + CoA + NAD+ <=> Acetyl-CoA + CO2 + NADH + H+ (R00705, EC 1.2.1.18, 1.2.1.27). Catalysed by malonate-semialdehyde dehydrogenase (acetylating) / methylmalonate-semialdehyde dehydrogenase: FV141_00395.
* 3-Oxopropanoate => Acetyl-CoA. 3-Oxopropanoate + CoA + NADP+ <=> Acetyl-CoA + CO2 + NADPH + H+ (R00706, EC 1.2.1.18). Catalysed by malonate-semialdehyde dehydrogenase (acetylating) / methylmalonate-semialdehyde dehydrogenase: FV141_00395.
* D-Ribose 5-phosphate <=> 5-Phospho-alpha-D-ribose 1-diphosphate. ATP + D-Ribose 5-phosphate <=> AMP + 5-Phospho-alpha-D-ribose 1-diphosphate (R01049, EC 2.7.6.1). Catalysed by ribose-phosphate pyrophosphokinase: FV141_10445.
* (Z)-But-2-ene-1,2,3-tricarboxylate <=> (2S,3R)-3-Hydroxybutane-1,2,3-tricarboxylate. (2S,3R)-3-Hydroxybutane-1,2,3-tricarboxylate <=> (Z)-But-2-ene-1,2,3-tricarboxylate + H2O (R04425, EC 4.2.1.99). Catalysed by aconitate hydratase A / 2-methylisocitrate dehydratase: acnA.
* Pyruvate => Acetyl-CoA. Pyruvate + CoA + NAD+ <=> Acetyl-CoA + CO2 + NADH + H+ (R00209, EC 1.2.1.104). Catalysed by pyruvate dehydrogenase E1 component: aceE (FV141_08090); dihydrolipoyl dehydrogenase: lpdA; pyruvate dehydrogenase E2 component (dihydrolipoyllysine-residue acetyltransferase): sucB (FV141_05355).
* Butanoyl-CoA => Crotonoyl-CoA. Butanoyl-CoA + FAD <=> FADH2 + Crotonoyl-CoA (R01175, EC 1.3.3.6). Catalysed by acyl-CoA oxidase: FV141_03035.
* (S)-3-Hydroxybutanoyl-CoA <=> Acetoacetyl-CoA. (S)-3-Hydroxybutanoyl-CoA + NADP+ <=> Acetoacetyl-CoA + NADPH + H+ (R01976, EC 1.1.1.157). Catalysed by 3-hydroxybutyryl-CoA dehydrogenase: FV141_04255.
* 2-Oxoglutarate => Succinyl-CoA. 2-Oxoglutarate + CoA + NAD+ <=> Succinyl-CoA + CO2 + NADH + H+ (R08549, EC 1.2.1.105). Catalysed by dihydrolipoyl dehydrogenase: lpdA; multifunctional 2-oxoglutarate metabolism enzyme: FV141_04095.
* alpha-D-Glucose 6-phosphate <=> beta-D-Fructose 6-phosphate (R02740, EC 5.3.1.9). Catalysed by glucose-6-phosphate isomerase: FV141_06985; glucose/mannose-6-phosphate isomerase: FV141_09295.
* L-Serine => Ammonia + Pyruvate. L-Serine <=> Pyruvate + Ammonia (R00220, EC 4.3.1.17, 4.3.1.19). Catalysed by L-serine dehydratase: FV141_08660; threonine dehydratase: FV141_00440, ilvA (FV141_13085).
* Formate => CO2. Formate + NAD+ <=> H+ + CO2 + NADH (R00519, EC 1.17.1.9). Catalysed by formate dehydrogenase major subunit: FV141_01950, FV141_01955; formate dehydrogenase iron-sulfur subunit: FV141_01960.
* D-Gluconic acid => 6-Phospho-D-gluconate. ATP + D-Gluconic acid <=> ADP + 6-Phospho-D-gluconate (R01737, EC 2.7.1.12). Catalysed by gluconokinase: FV141_11855.
* Formaldehyde => Formate. Formaldehyde + NAD+ + H2O <=> Formate + NADH + H+ (R00604, EC 1.2.1.46). Catalysed by glutathione-independent formaldehyde dehydrogenase: FV141_13650.

## Other genes on the map
* FV141_06770: glucose 1-dehydrogenase [K22969; EC 1.1.1.47]

## Modules complete in this genome
* Serine biosynthesis, glycerate-3P => serine (M00020)
* Cysteine biosynthesis, serine => cysteine (M00021)
* Citrate cycle, first carbon oxidation, oxaloacetate => 2-oxoglutarate (M00010)
* Citrate cycle, second carbon oxidation, 2-oxoglutarate => oxaloacetate (M00011)
* Glyoxylate cycle (M00012)
* Glycolysis, core module involving three-carbon compounds (M00002)
* Pentose phosphate pathway (Pentose phosphate cycle) (M00004)
* PRPP biosynthesis, ribose-5P => PRPP (M00005)
* Pentose phosphate pathway, oxidative phase, glucose-6P => ribulose-5P (M00006)
* Glycolysis (Embden-Meyerhof pathway), glucose => pyruvate (M00001)
* Pentose phosphate pathway, non-oxidative phase, fructose-6P => ribose-5P (M00007)
* Citrate cycle (TCA cycle, Krebs cycle) (M00009)
* Glycine cleavage system (M00621)
* Phosphate acetyltransferase-acetate kinase pathway, acetyl-CoA => acetate (M00579)
* CAM (Crassulacean acid metabolism), dark (M00168)
* Pyruvate oxidation, pyruvate => acetyl-CoA (M00307)
